One subsystem of 84112.0 (lanl/friendlyNets), a genome-scale metabolic model of Eggerthella lenta: 12 reactions and 12 genes.
The model file names no subsystems; reactions are grouped by the subsystem or pathway that their identifiers have in BiGG, VMH, KEGG or MetaCyc, so a group may be only a fragment of its pathway.

reaction | equation | compartment | EC | gene rule | PMID
5-Amino-2-oxopentanoate:2-oxoglutarate aminotransferase | L-histidinol-phosphate + 2-Oxoglutarate <-> imidazole acetol-phosphate + L-Glutamate | cytosol | 2.6.1.9 | BDF41847.1 | -
1-(5-phospho-D-ribosyl)-ATP:diphosphate phospho-alpha-D-ribosyl-transferase | ATP + PRPP -> Phosphoribosyl-ATP + PPi + H+ | cytosol | 2.4.2.17 | BDF41849.1 or BDF41849.1 | -
Phosphoribosyl-ATP pyrophosphohydrolase | H2O + Phosphoribosyl-ATP -> PPi + 2 H+ + Phosphoribosyl-AMP | cytosol | 3.6.1.31 | BDF40716.1 | -
1-(5-phospho-D-ribosyl)-AMP 1,6-hydrolase | Phosphoribosyl-AMP + H2O <-> phosphoribosylformiminoaicar-phosphate | cytosol | 3.5.4.19 | BDF41842.1 | -
N-(5'-Phospho-D-ribosylformimino)-5-amino-1- (5''-phospho-D-ribosyl)-4-imidazolecarboxamide ketol-isomerase | H+ + phosphoribosylformiminoaicar-phosphate <-> phosphoribulosylformimino-AICAR-phosphate | cytosol | 5.3.1.16 | BDF41844.1 | -
Imidazole-glycerol-3-phosphate synthase | L-Glutamine + phosphoribulosylformimino-AICAR-phosphate -> D-erythro-imidazol-glycerol-phosphate + AICAR + L-Glutamate + 2 H+ | cytosol | 2.4.2.-, 4.1.3.-, 4.3.2.10 | BDF41843.1 or BDF41845.1 | -
D-erythro-1-(Imidazol-4-yl)glycerol 3-phosphate hydro-lyase | D-erythro-imidazol-glycerol-phosphate -> H2O + imidazole acetol-phosphate | cytosol | 4.2.1.19 | BDF41846.1 | -
L-Histidinol-phosphate phosphohydrolase | H2O + L-histidinol-phosphate -> L-Histidinol + Phosphate | cytosol | 3.1.3.15 | BDF41594.1 | -
L-Histidinol:NAD+ oxidoreductase | NAD + L-Histidinol <-> L-Histidinal + NADH + H+ | cytosol | 1.1.1.23 | BDF41848.1 | -
L-Histidinal:NAD+ oxidoreductase | H2O + NAD + L-Histidinal -> L-Histidine + NADH + 2 H+ | cytosol | 1.1.1.23 | BDF41848.1 | -
L-histidine carboxy-lyase (histamine-forming) | H+ + L-Histidine -> Histamine + CO2 | cytosol | 4.1.1.22, 4.1.1.28 | BDF42257.1 | -
Imidazole acetaldehyde:NAD+ oxidoreductase | Imidazole acetaldehyde + H2O + NAD -> 4-Imidazoleacetate + NADH + 2 H+ | cytosol | 1.2.1.3 | BDF42230.1 | -

Subsystem: Histidine metabolism